SRR9205964.asm1 (Gibbons-Lab/2021_microbiome_course_data): Iron uptake and metabolism
Organism: an organism or community that the file does not name
6 reactions and 4 genes.
The model file names no subsystems; reactions are grouped by the subsystem or pathway that their identifiers have in BiGG, VMH, KEGG or MetaCyc, so a group may be only a fragment of its pathway.

reaction | equation | compartment | EC | gene rule | PMID
Iron transport from ferric dicitrate via ABC system  periplasm | ATP [cytosol] + Fe(III)dicitrate [periplasm] + H2O [cytosol] => ADP [cytosol] + Fe(III)dicitrate [cytosol] + H+ [cytosol] + Phosphate [cytosol] | several | - | k141_74_57 or (k141_35_128 and k141_35_129) | -
Ferric dicitrate chelation | 2 Citrate + Iron (Fe3+) <=> Fe(III)dicitrate | cytosol | - | none (spontaneous) | -
Ferrypioverdine  Pputida specific  Ton dependent transport | Ferrypyoverdine P putida KT2440 specific [extracellular space] + H+ [periplasm] => Ferrypyoverdine P putida KT2440 specific [periplasm] + H+ [cytosol] | several | - | - | -
Ferrypyoverdine  dissociation reduction  Pputida specific | 2 Ferrypyoverdine P putida KT2440 specific + Reduced pyrroloquinoline-quinone <=> 2 Fe2+ + 2 H+ + Pyrroloquinoline-quinone + 2 Pyoverdine P putida specific | periplasm | - | - | -
Pyoverdine export system | ATP [cytosol] + H2O [cytosol] + Pyoverdine P putida specific [periplasm] => ADP [cytosol] + H+ [cytosol] + Phosphate [cytosol] + Pyoverdine P putida specific [extracellular space] | several | - | k141_38_130 | -
Ferripyoverdine complex formation  P putida KT2440 specific | Iron (Fe3+) + Pyoverdine P putida specific <=> Ferrypyoverdine P putida KT2440 specific | extracellular space | - | none (spontaneous) | -